Organism: Homo sapiens
Category: Metabolic

## Steps
1. NADH + Dihydroxyacetone phosphate + Hydrogen Ion => NAD + Glycerol 3-phosphate; enzyme: Glycerol-3-phosphate dehydrogenase [NAD(+)], cytoplasmic (GPD1)
2. Pentadecanoyl-CoA + Glycerol 3-phosphate => Coenzyme A + LPA(15:0/0:0); enzyme: Glycerol-3-phosphate acyltransferase 1, mitochondrial (GPAM)
3. LPA(15:0/0:0) + Palmitoleyl-CoA => Coenzyme A + PA(15:0/16:1(9Z)); enzyme: 1-acyl-sn-glycerol-3-phosphate acyltransferase alpha (AGPAT1)
4. Water + PA(15:0/16:1(9Z)) => DG(15:0/16:1(9Z)/0:0) + Phosphate; enzyme: Phosphatidate phosphatase LPIN1 (LPIN1)
5. alpha-Linolenoyl-CoA + DG(15:0/16:1(9Z)/0:0) => Coenzyme A + TG(15:0/16:1(9Z)/18:3(9Z,12Z,15Z)); enzyme: Diacylglycerol O-acyltransferase 1 (DGAT1)

## Linked pathways
Glycolysis via Dihydroxyacetone phosphate

## Proteins
Glycerol-3-phosphate acyltransferase 1, mitochondrial (GPAM, Q9HCL2); Glycerol-3-phosphate dehydrogenase [NAD(+)], cytoplasmic (GPD1, P21695); 1-acyl-sn-glycerol-3-phosphate acyltransferase alpha (AGPAT1, Q99943); Diacylglycerol O-acyltransferase 1 (DGAT1, O75907); Phosphatidate phosphatase LPIN1 (LPIN1, Q14693)

## Metabolites
Coenzyme A; DG(15:0/16:1(9Z)/0:0); Dihydroxyacetone phosphate; Glycerol 3-phosphate; Hydrogen Ion; LPA(15:0/0:0); NAD; NADH; PA(15:0/16:1(9Z)); Palmitoleyl-CoA; Pentadecanoyl-CoA; Phosphate; TG(15:0/16:1(9Z)/18:3(9Z,12Z,15Z)); Water; alpha-Linolenoyl-CoA

## Summary
A triglyceride (TG, triacylglycerol, TAG, or triacylglyceride) is an ester derived from glycerol and three fatty acids. Triglycerides are the main constituents of body fat in humans and other animals, as well as vegetable fat. They are also present in the blood to enable the bidirectional transference of adipose fat and blood glucose from the liver, and are a major component of human skin oils. (Wikipedia) De novo biosynthesis of triglycerides is also known as the phosphatidic acid pathway, and it is mainly associated with the liver and adipose tissue. All membrane-localized enzymes are coloured dark green in the image. First, dihydroxyacetone phosphate (or glycerone phosphate) from glycolysis is used by the cytosolic enzyme glycerol-3-phosphate dehydrogenase [NAD(+)] to synthesize sn-glycerol 3-phosphate. Second, the mitochondrial outer membrane enzyme glycerol-3-phosphate acyltransferase esterifies an acyl-group to the sn-1 position of sn-glycerol 3-phosphate to form 1-acyl-sn-glycerol 3-phosphate (lysophosphatidic acid or LPA). The next three steps are localized to the endoplasmic reticulum membrane. The enzyme 1-acyl-sn-glycerol-3-phosphate acyltransferase converts LPA into phosphatidic acid (1,2-diacyl-sn-glycerol 3-phosphate) by esterifying an acyl-group to the sn-2 position of the glycerol backbone. Next, magnesium-dependent phosphatidate phosphatase catalyzes the conversion of phosphatidic acid into diacylglycerol. Last, the enzyme diacylglycerol O-acyltransferase synthesizes triacylglycerol from diacylglycerol and a fatty acyl-CoA.

## References
PMID 18238778, PMID 21873652, PMID 16214399, PMID 8944226, PMID 24549054, PMID 7772607, PMID 14702039, PMID 17974005

Pathway: De Novo Triacylglycerol Biosynthesis TG(15:0/16:1(9Z)/18:3(9Z,12Z,15Z)) (SMP0017147, PW018022)